Bacillus anthracis str. 'Ames Ancestor' (ModelSEED/ProjectNotebooks): beta-Alanine metabolism
Organism: Bacillus anthracis str. 'Ames Ancestor'
3 reactions and 4 genes.
The model file names no subsystems; reactions are grouped by the subsystem or pathway that their identifiers have in BiGG, VMH, KEGG or MetaCyc, so a group may be only a fragment of its pathway.

- NAD + CoA + 3-Oxopropanoate <=> NADH + Acetyl-CoA + CO2 in the cytosol. 3-Oxopropanoate:NAD+ oxidoreductase (decarboxylating, (EC 1.2.1.18, 1.2.1.27), encoded by peg_2471 or peg_2620.
- H+ + L-Aspartate => beta-Alanine + CO2 in the cytosol. L-Aspartate 1-carboxy-lyase (EC 4.1.1.11, 4.1.1.15), encoded by peg_1749.
- ATP + beta-Alanine + Pantoate => AMP + PPi + PAN in the cytosol. (R)-Pantoate:beta-alanine ligase (AMP-forming) (EC 6.3.2.1), encoded by peg_1748.